Cardiolipin Biosynthesis CL(a-13:0/a-25:0/a-25:0/i-15:0)[rac] (SMP0371426)

Organism: Homo sapiens
Category: Metabolite Pathway / Metabolic

Description
Cardiolipin (CL) is an important component of the inner mitochondrial membrane where it constitutes about 20% of the total lipid composition. It is essential for the optimal function of numerous enzymes that are involved in mitochondrial energy metabolism (Wikipedia). Cardiolipin biosynthesis occurs mainly in the mitochondria, but there also exists an alternative synthesis route for CDP-diacylglycerol that takes place in the endoplasmic reticulum. This second route may supplement this pathway. All membrane-localized enzymes are coloured dark green in the image. First, dihydroxyacetone phosphate (or glycerone phosphate) from glycolysis is used by the cytosolic enzyme glycerol-3-phosphate dehydrogenase [NAD(+)] to synthesize sn-glycerol 3-phosphate. Second, the mitochondrial outer membrane enzyme glycerol-3-phosphate acyltransferase esterifies an acyl-group to the sn-1 position of sn-glycerol 3-phosphate to form 1-acyl-sn-glycerol 3-phosphate (lysophosphatidic acid or LPA). Third, the enzyme 1-acyl-sn-glycerol-3-phosphate acyltransferase converts LPA into phosphatidic acid (PA or 1,2-diacyl-sn-glycerol 3-phosphate) by esterifying an acyl-group to the sn-2 position of the glycerol backbone. PA is then transferred to the inner mitochondrial membrane to continue cardiolipin synthesis. Fourth, magnesium-dependent phosphatidate cytidylyltransferase catalyzes the conversion of PA into CDP-diacylglycerol. Fifth, CDP-diacylglycerol--glycerol-3-phosphate 3-phosphatidyltransferase synthesizes phosphatidylglycerophosphate (PGP). Sixth, phosphatidylglycerophosphatase and protein-tyrosine phosphatase dephosphorylates PGP to form phosphatidylglycerol (PG). Last, cardiolipin synthase catalyzes the synthesis of cardiolipin by transferring a phosphatidyl group from a second CDP-diacylglycerol to PG. It requires a divalent metal cation cofactor.

Reactions among these elements
1. Dihydroxyacetone phosphate + NADH => Glycerol 3-phosphate + NAD; catalysed by Glycerol-3-phosphate dehydrogenase [NAD(+)], cytoplasmic (GPD1)
2. Anteisotridecanoyl-CoA + Glycerol 3-phosphate => Coenzyme A + LysoPA(a-13:0/0:0); catalysed by Glycerol-3-phosphate acyltransferase (GPAM)
3. LysoPA(a-13:0/0:0) + Anteisopentacosanoyl-CoA => PA(a-13:0/a-25:0) + Coenzyme A; catalysed by 1-Acyl-sn-glycerol-3-phosphate acyltransferase epsilon (AGPAT5)
4. Cytidine triphosphate + PA(a-13:0/a-25:0) => Pyrophosphate + CDP-DG(a-13:0/a-25:0); catalysed by Phosphatidate cytidylyltransferase 2 (CDS2)
5. CDP-DG(a-13:0/a-25:0) + Glycerol 3-phosphate => PGP(a-13:0/a-25:0) + Cytidine monophosphate; catalysed by CDP-diacylglycerol--glycerol-3-phosphate 3-phosphatidyltransferase, mitochondrial (PGS1)

Proteins
Glycerol-3-phosphate dehydrogenase [NAD(+)], cytoplasmic (GPD1, P21695); 1-Acyl-sn-glycerol-3-phosphate acyltransferase epsilon (AGPAT5, Q9NUQ2); Phosphatidate cytidylyltransferase 2 (CDS2, O95674); CDP-diacylglycerol--glycerol-3-phosphate 3-phosphatidyltransferase, mitochondrial (PGS1, Q32NB8); Phosphatidylglycerophosphatase and protein-tyrosine phosphatase 1 (PTPMT1, Q8WUK0); Cardiolipin synthase (CRLS1, Q9UJA2); Glycerol-3-phosphate acyltransferase

Genes in the diagram
GPAM

Metabolites
Anteisopentacosanoyl-CoA; Anteisotridecanoyl-CoA; CDP-DG(a-13:0/a-25:0); CDP-DG(a-25:0/i-15:0); Coenzyme A; Cytidine monophosphate; Cytidine triphosphate; Dihydroxyacetone phosphate; Glycerol 3-phosphate; Hydrogen Ion; LysoPA(a-13:0/0:0); NAD; NADH; PA(a-13:0/a-25:0); PG(16:0/16:0); PGP(a-13:0/a-25:0); Phosphate; Pyrophosphate; Water

References
PMID 16678169, PMID 21173190, PMID 22409430, PMID 16460752, PMID 24549054, PMID 7772607, PMID 14702039, PMID 17974005